A KEGG organism pathway
Organism: Acinetobacter baumannii ACICU (Prokaryotes > Bacteria > other Gammaproteobacteria > Acinetobacter)
Derived from the reference map by orthology, which does not show that the pathway is active here.

Reactions
* Propanoyl-CoA <=> Propenoyl-CoA. Electron-transferring flavoprotein + Propanoyl-CoA <=> Reduced electron-transferring flavoprotein + Propenoyl-CoA (R04432, EC 1.3.8.1). Catalysed by butyryl-CoA dehydrogenase: ACICU_00132.
* Propenoyl-CoA <=> 3-Hydroxypropionyl-CoA. 3-Hydroxypropionyl-CoA <=> Propenoyl-CoA + H2O (R03045, EC 4.2.1.17). Catalysed by enoyl-CoA hydratase: ACICU_01341, ACICU_00133, ACICU_01394; 3-hydroxyacyl-CoA dehydrogenase / enoyl-CoA hydratase / 3-hydroxybutyryl-CoA epimerase: ACICU_03101; 3-hydroxyacyl-CoA dehydrogenase / enoyl-CoA hydratase / 3-hydroxybutyryl-CoA epimerase / enoyl-CoA isomerase: ACICU_00322.
* 3-Oxopropanoate => Acetyl-CoA. 3-Oxopropanoate + CoA + NAD+ <=> Acetyl-CoA + CO2 + NADH + H+ (R00705, EC 1.2.1.18, 1.2.1.27). Catalysed by malonate-semialdehyde dehydrogenase (acetylating) / methylmalonate-semialdehyde dehydrogenase: ACICU_02615, ACICU_00129, ACICU_02438.
* 3-Oxopropanoate => Acetyl-CoA. 3-Oxopropanoate + CoA + NADP+ <=> Acetyl-CoA + CO2 + NADPH + H+ (R00706, EC 1.2.1.18). Catalysed by malonate-semialdehyde dehydrogenase (acetylating) / methylmalonate-semialdehyde dehydrogenase: ACICU_02615, ACICU_00129, ACICU_02438.
* 3-Oxopropanoate <=> beta-Alanine. L-Alanine + 3-Oxopropanoate <=> Pyruvate + beta-Alanine (R00907, EC 2.6.1.18). Catalysed by beta-alanine--pyruvate transaminase: ACICU_02439.
* beta-Alanine <=> 3-Oxopropanoate. beta-Alanine + 2-Oxoglutarate <=> 3-Oxopropanoate + L-Glutamate (R00908, EC 2.6.1.19). Catalysed by 4-aminobutyrate aminotransferase: ACICU_03477.
* beta-Alanine => Pantothenate. ATP + (R)-Pantoate + beta-Alanine <=> AMP + Diphosphate + Pantothenate (R02473, EC 6.3.2.1). Catalysed by pantoate--beta-alanine ligase: ACICU_00590.
* L-Aspartate => beta-Alanine. L-Aspartate <=> beta-Alanine + CO2 (R00489, EC 4.1.1.11). Catalysed by aspartate 1-decarboxylase: ACICU_00784.
* 3-Aminopropanal => beta-Alanine. 3-Aminopropanal + NAD+ + H2O <=> beta-Alanine + NADH + H+ (R00904, EC 1.2.1.3). Catalysed by aldehyde dehydrogenase (NAD+): ACICU_02609.
* 4-Aminobutyraldehyde => 4-Aminobutanoate. 4-Aminobutyraldehyde + NAD+ + H2O <=> 4-Aminobutanoate + NADH + H+ (R02549, EC 1.2.1.3). Catalysed by aldehyde dehydrogenase (NAD+): ACICU_02609.
* 1,3-Diaminopropane => 3-Aminopropanal. 1,3-Diaminopropane + Oxygen + H2O <=> 3-Aminopropanal + Ammonia + Hydrogen peroxide (R03139, EC 1.4.3.21). Catalysed by primary-amine oxidase: ACICU_01966.

This pathway is beta-Alanine metabolism - Acinetobacter baumannii ACICU.
KEGG pathway abc00410
Class: Metabolism > Metabolism of other amino acids
